# Cardiolipin Biosynthesis CL(14:1(11Z)/15:1(11Z)/16:1(9Z)/23:1(11Z)) (SMP0008993, PW009851)

Organism: Saccharomyces cerevisiae
Category: Metabolite Pathway / Metabolic

## Reactions
1. Hydrogen Ion + Glycerone phosphate + NADPH => NADP + Glycerol 3-phosphate
2. (2E)-Hexadecenoyl-CoA + Glycerol 3-phosphate => Coenzyme A + 1-palmitoylglycerol 3-phosphate; enzyme: Glycerol-3-phosphate O-acyltransferase (GPT2, SCT1)
3. Palmityl-CoA + 1-palmitoylglycerol 3-phosphate => Coenzyme A + PA(14:1(11Z)/15:1(11Z)); enzyme: oleoyl-CoA: lysophosphatidate acyltransferase (LOA1, ALE1, TGL4, SLC1, TGL5)
4. Transport: PA(14:1(11Z)/15:1(11Z)) [Mitochondrial Outer Membrane] => PA(14:1(11Z)/15:1(11Z)) [Inner Membrane]; transporter: Ups1/Mdm35p heterodimer (UPS1, MDM35)
5. Transport: PA(14:1(11Z)/15:1(11Z)) [Endoplasmic Reticulum] => PA(14:1(11Z)/15:1(11Z)) [Mitochondrial Outer Membrane]; transporter: ERMES COMPLEX (MMM1, MDM12, MDM10, MDM34)
6. PA(14:1(11Z)/15:1(11Z)) + Cytidine triphosphate + Hydrogen Ion => CDP-DG(14:1(11Z)/15:1(11Z)) + Pyrophosphate; enzyme: Phosphatidate cytidylyltransferase (CDS1, TAM41); EC 2.7.7.41
7. CDP-DG(14:1(11Z)/15:1(11Z)) + Glycerol 3-phosphate => Cytidine monophosphate + PGP(16:0/16:0) + Hydrogen Ion; enzyme: CDP-diacylglycerol--glycerol-3-phosphate 3-phosphatidyltransferase (PGS1); EC 2.7.8.5
8. Water + PGP(16:0/16:0) => PG(16:0/16:0) + Phosphate; enzyme: Phosphatidylglycerophosphatase GEP4, mitochondrial (GEP4); EC 3.1.3.27
9. PG(16:0/16:0) + CDP-DG(16:1(9Z)/23:1(11Z)) => Cytidine monophosphate + CL(14:1(11Z)/15:1(11Z)/16:1(9Z)/23:1(11Z)) + Hydrogen Ion; enzyme: Cardiolipin synthase (CMP-forming) (CRD1); EC 2.7.8.41
10. CL(14:1(11Z)/15:1(11Z)/16:1(9Z)/23:1(11Z)) => CL(14:1(11Z)/15:1(11Z)/16:1(9Z)/23:1(11Z)) (the change is not specified)
11. CL(14:1(11Z)/15:1(11Z)/16:1(9Z)/23:1(11Z)) => 1-MLCL(0:0/16:0/16:0/16:0); enzyme: lipase Cldp1 (CENPK1137D_3078)
12. 1-MLCL(0:0/16:0/16:0/16:0) => 2-MLCL(16:0/16:0/16:0/0:0)
13. 2-MLCL(16:0/16:0/16:0/0:0) => 2-MLCL(16:0/16:0/16:0/0:0) (the change is not specified)
14. 2-MLCL(16:0/16:0/16:0/0:0) => CL(14:1(11Z)/15:1(11Z)/16:1(9Z)/23:1(11Z)); enzyme: transacylase Taz1p (CENPK1137D_1833)

## Proteins
Glycerol-3-phosphate O-acyltransferase 2 (GPT2, P36148); Glycerol-3-phosphate O-acyltransferase 1 (SCT1, P32784); acyl-CoA:lyso-phospholipid acyltransferase (ALE1, Q08548); Probable 1-acyl-sn-glycerol-3-phosphate acyltransferase (SLC1, P33333); Lipase 4 (TGL4, P36165); Lysophosphatidic acid:oleoyl-CoA acyltransferase 1 (LOA1, Q06508); Lipase 5 (TGL5, Q12043); CDP-diacylglycerol--glycerol-3-phosphate 3-phosphatidyltransferase (PGS1, P25578); Phosphatidate cytidylyltransferase, mitochondrial (TAM41, P53230); Phosphatidylglycerophosphatase GEP4, mitochondrial (GEP4, P38812); Protein UPS1, mitochondrial (UPS1, Q05776); Mitochondrial distribution and morphology protein 34 (MDM34, P53083); Phosphatidate cytidylyltransferase (CDS1, P38221); Mitochondrial distribution and morphology protein 35 (MDM35, O60200); Maintenance of mitochondrial morphology protein 1 (MMM1, P41800); Mitochondrial distribution and morphology protein 10 (MDM10, P18409); Mitochondrial distribution and morphology protein 12 (MDM12, Q92328); Cardiolipin synthase (CMP-forming) (CRD1, Q07560); lipase Cldp1 (CENPK1137D_3078, N1P9W4); transacylase Taz1p (CENPK1137D_1833, N1NWI7)

## Metabolites
(2E)-Hexadecenoyl-CoA; 1-MLCL(0:0/16:0/16:0/16:0); 1-palmitoylglycerol 3-phosphate; 2-MLCL(16:0/16:0/16:0/0:0); CDP-DG(14:1(11Z)/15:1(11Z)); CDP-DG(16:1(9Z)/23:1(11Z)); CL(14:1(11Z)/15:1(11Z)/16:1(9Z)/23:1(11Z)); Coenzyme A; Cytidine monophosphate; Cytidine triphosphate; Glycerol 3-phosphate; Glycerone phosphate; Hydrogen Ion; NADP; NADPH; PA(14:1(11Z)/15:1(11Z)); PG(16:0/16:0); PGP(16:0/16:0); Palmityl-CoA; Phosphate; Pyrophosphate; Water

## Description
The biosynthesis of cardiolipin (CL) begins in the endoplasmic reticulum. Glycerone phosphate interacts with an NADPH resulting in the release of NADP and glycerol 3-phosphate. Glycerol 3-phosphate reacts with glycerol-3-phosphate O-acyltransferase resulting in the release of 1-acyl-sn-glycerol 3-phosphate (lysophosphatidic acid or LysoPA). The resulting compound reacts with an acyl-CoA via lysophosphatidate acyltransferase, resulting in the release of a phosphatidic acid (PA or 1,2-diacyl-sn-glycerol 3-phosphate). Phosphatidic acid is transported to the mitochondrial outer membrane. Once in, it gets transported into the mitochondrial inner membrane. The phosphatidic acid reacts with cytidine triphosphate through a phosphatidate cytidyltransferase resulting in the release of a CDP-diacylglycerol (CDP-DG). The resulting compound reacts with a glycerol 3-phosphate through a CDP-diacylglycerol-glycerol-3-phosphate 3-phosphatidyltransferase resulting in the release of cytidine monophosphate and phosphatidylglycerophosphate (PGP). PGP reacts with phosphatidylglycerophosphatase GEP4 resulting in the release of phosphatidylglycerol (PG). PG reacts with a CDP-DG through a cardiolipin synthase resulting in the release of CL and cytidine monophosphate. Cardiolipin remodelling begins with the removal of an acyl chain to form 1-monolysocardiolipin (1-MLCL) via the lipase Cld1p. This is followed by the enzyme Taz1p transferring an acyl chain from a phospholipid (e.g. phosphatidylcholine) to reform cardiolipin.

## References
PMID 8196651, PMID 7961476, PMID 15210723, PMID 7476212, PMID 8789261, PMID 9169874, PMID 11544256, PMID 8196765, PMID 24374639, PMID 7608137, PMID 1332308, PMID 8972579, PMID 8203164